Nucleotide Metabolism in an organism or community that the file does not name
Subsystem of lane122s000607_bin.3.o (franciscozorrilla/soil_auxo), a genome-scale metabolic model of an organism or community that the file does not name. It holds 6 reactions and 4 genes.
The model file names no subsystems; reactions are grouped by the subsystem or pathway that their identifiers have in BiGG, VMH, KEGG or MetaCyc, so a group may be only a fragment of its pathway.

1. Adenylate kinase (Inorganic triphosphate), EC 2.7.4.3
   AMP + Inorganic triphosphate <=> ADP + Diphosphate  (cytosol)
   Genes: k141_433643_flag_1_multi_3_0000_len_9911_2

2. CTP synthase  NH3, EC 6.3.4.2
   ATP + Ammonium + UTP => ADP + CTP + 2 H+ + Phosphate  (cytosol)
   Genes: k141_352845_flag_1_multi_2_0000_len_2124_2 or k141_563896_flag_1_multi_1_9972_len_2313_1

3. ATP deoxyguanosine 5'-phosphotransferase
   ATP + Deoxyguanosine => ADP + DGMP + H+  (cytosol)

4. 5-Methylcytosine aminohydrolase, EC 3.5.4.1
   5-Methylcytosine + H2O + H+ => Ammonium + Thymine  (cytosol)
   Genes: k141_436297_flag_1_multi_3_0000_len_2363_2

5. Purine-nucleoside phosphorylase (Deoxyguanosine)
   Deoxyguanosine + Phosphate <=> 2-Deoxy-D-ribose 1-phosphate + Guanine  (cytosol)

6. Purine-nucleoside phosphorylase (Inosine)
   Inosine + Phosphate <=> Hypoxanthine + Alpha-D-Ribose 1-phosphate  (cytosol)